One subsystem of iCbes, Genome-scale metabolic model of Cladicellulosiruptor bescii (zhanglab/GEM-iCbes), a genome-scale metabolic model of an organism or community that the file does not name: 18 reactions and 10 genes.

1. acetyl-CoA:3-methyl-2-oxobutanoate C-acetyltransferase (thioester-hydrolysing, carboxymethyl-forming), EC 2.3.3.13
   CoA + H+ + alpha-Isopropylmalate <-> H2O + Acetyl-CoA + 3-Methyl-2-oxobutanoic acid  (cytosol)
   Genes: Athe_0505

2. (R)-citramalate synthase, EC 2.3.1.182
   H2O + Pyruvate + Acetyl-CoA <-> CoA + H+ + (R)-2-Methylmalate  (cytosol)
   Genes: Athe_0507

3. (R)-2-Methylmalate hydro-lyase (2-methylmaleate-forming), EC 4.2.1.35
   (R)-2-Methylmalate <-> H2O + 2-Methylmaleate  (cytosol)
   Genes: Athe_2101 and Athe_2100

4. 2-methylmaleate hydratase, EC 4.2.1.35
   H2O + 2-Methylmaleate <-> D-erythro-3-Methylmalate  (cytosol)
   Genes: Athe_2101 and Athe_2100

5. (2R,3S)-3-methylmalate:NAD+ oxidoreductase, EC 1.1.1.85
   NAD+ + D-erythro-3-Methylmalate -> NADH + CO2 + 2-Oxobutanoate  (cytosol)
   Genes: Athe_2099
   Evidence: PMID 9532798, 32059844

6. pyruvate:2-oxobutanoate acetaldehydetransferase (decarboxylating), EC 2.2.1.6
   Pyruvate + H+ + 2-Oxobutanoate -> CO2 + (S)-2-Aceto-2-hydroxybutanoate  (cytosol)
   Genes: Athe_0503 and (Athe_0666 or Athe_0502)
   Evidence: PMID 28782269

7. (S)-2-Aceto-2-hydroxybutanoate:NADP+ oxidoreductase (isomerizing), EC 1.1.1.86, 5.4.99.3
   (S)-2-Aceto-2-hydroxybutanoate <-> (R)-3-Hydroxy-3-methyl-2-oxopentanoate  (cytosol)
   Genes: Athe_0504

8. (R)-2,3-Dihydroxy-3-methylpentanoate:NADP+ oxidoreductase (isomerizing), EC 1.1.1.86
   NADPH + H+ + (R)-3-Hydroxy-3-methyl-2-oxopentanoate -> NADP+ + (R)-2,3-Dihydroxy-3-methylpentanoate  (cytosol)
   Genes: Athe_0504
   Note: "Based on homology analysis by Dmitry, this enzyme could use either NAD or NADP. Directionality was constrained to the biosynthetic direction, away from pyruvate."

9. (R)-2,3-Dihydroxy-3-methylpentanoate hydro-lyase, EC 4.2.1.9
   (R)-2,3-Dihydroxy-3-methylpentanoate <-> H2O + (S)-3-Methyl-2-oxopentanoic acid  (cytosol)
   Genes: Athe_0665

10. (R)-2,3-Dihydroxy-3-methylpentanoate:NAD+ oxidoreductase (isomerizing), EC 1.1.1.86
   NADH + H+ + (R)-3-Hydroxy-3-methyl-2-oxopentanoate -> NAD+ + (R)-2,3-Dihydroxy-3-methylpentanoate  (cytosol)
   Genes: Athe_0504
   Note: "Based on homology analysis by Dmitry, this enzyme could use either NAD or NADP. Directionality was constrained to the biosynthetic direction, away from pyruvate."

11. (R)-2,3-Dihydroxy-3-methylbutanoate hydro-lyase, EC 4.2.1.9
   (R)-2,3-Dihydroxy-3-methylbutanoate <-> H2O + 3-Methyl-2-oxobutanoic acid  (cytosol)
   Genes: Athe_0665

12. 2-Isopropylmalate hydro-lyase, EC 4.2.1.33
   alpha-Isopropylmalate <-> H2O + 2-Isopropylmaleate  (cytosol)
   Genes: Athe_2101 and Athe_2100

13. 3-Isopropylmalate hydro-lyase, EC 4.2.1.33
   (2R,3S)-3-Isopropylmalate <-> H2O + 2-Isopropylmaleate  (cytosol)
   Genes: Athe_2101 and Athe_2100

14. (2R,3S)-3-isopropylmalate:NAD+ oxidoreductase, EC 1.1.1.85
   NAD+ + (2R,3S)-3-Isopropylmalate <-> NADH + H+ + (2S)-2-Isopropyl-3-oxosuccinate  (cytosol)
   Genes: Athe_2099
   Evidence: PMID 9532798, 32059844

15. (2S)-2-isopropyl-3-oxosuccinate decarboxylation (spontaneous), EC 1.1.1.85
   H+ + (2S)-2-Isopropyl-3-oxosuccinate -> CO2 + 4-Methyl-2-oxopentanoate  (cytosol)
   Evidence: PMID 9532798, 32059844

16. (S)-2-Acetolactate methylmutase, EC 1.1.1.86, 5.4.99.3
   (S)-2-Acetolactate <-> 3-Hydroxy-3-methyl-2-oxobutanoic acid  (cytosol)
   Genes: Athe_0504

17. (R)-2,3-Dihydroxy-3-methylbutanoate:NADP+ oxidoreductase (isomerizing), EC 1.1.1.86
   NADPH + H+ + 3-Hydroxy-3-methyl-2-oxobutanoic acid -> NADP+ + (R)-2,3-Dihydroxy-3-methylbutanoate  (cytosol)
   Genes: Athe_0504
   Note: "Based on homology analysis by Dmitry, this enzyme could use either NAD or NADP. Directionality was constrained to the biosynthetic direction, away from pyruvate."

18. (R)-2,3-Dihydroxy-3-methylbutanoate:NAD+ oxidoreductase (isomerizing), EC 1.1.1.86
   NADH + H+ + 3-Hydroxy-3-methyl-2-oxobutanoic acid -> NAD+ + (R)-2,3-Dihydroxy-3-methylbutanoate  (cytosol)
   Genes: Athe_0504
   Note: "Based on homology analysis by Dmitry, this enzyme could use either NAD or NADP. Directionality was constrained to the biosynthetic direction, away from pyruvate."

Subsystem: "Valine, leucine and isoleucine biosynthesis"